AGORA 1.03 Clostridium asparagiforme DSM 15981: Tryptophan metabolism
Organism: Clostridium asparagiforme DSM 15981
10 reactions and 9 genes.

1. anthranilate synthase (ANS), EC 4.1.3.27
   chorismate + L-glutamine -> anthranilate + L-glutamate(1-) + H+ + pyruvate  (cytosol)
   Genes: 518636.5.peg.42 and 518636.5.peg.43

2. anthranilate phosphoribosyltransferase (ANPRT), EC 2.4.2.18
   anthranilate + 5-Phospho-alpha-D-ribose 1-diphosphate -> Diphosphate + N-(5-Phospho-D-ribosyl)anthranilate  (cytosol)
   Genes: 518636.5.peg.44

3. phosphoribosylanthranilate isomerase (PRAI), EC 5.3.1.24
   N-(5-Phospho-D-ribosyl)anthranilate <-> 1-(2-Carboxyphenylamino)-1-deoxy-D-ribulose 5-phosphate  (cytosol)
   Genes: 518636.5.peg.46

4. indole-3-glycerol-phosphate synthase (IGPS), EC 4.1.1.48
   1-(2-Carboxyphenylamino)-1-deoxy-D-ribulose 5-phosphate + H+ -> C-(3-Indolyl)-glycerol 3-phosphate + CO2 + H2O  (cytosol)
   Genes: 518636.5.peg.45

5. tryptophan synthase (indoleglycerol phosphate) (TRPS1), EC 4.2.1.20
   C-(3-Indolyl)-glycerol 3-phosphate + L-serine -> Glyceraldehyde 3-phosphate + H2O + L-tryptophan  (cytosol)
   Genes: 518636.5.peg.47 and 518636.5.peg.48

6. Tryptophanase (L-tryptophan) irreversible (TRPAS2i)
   H2O + L-tryptophan -> Indole + Ammonium + pyruvate  (cytosol)
   Genes: 518636.5.peg.3527

7. tryptophan synthase (indole) (TRPS2), EC 4.2.1.122, 4.2.1.20
   Indole + L-serine -> H2O + L-tryptophan  (cytosol)
   Genes: 518636.5.peg.47 and 518636.5.peg.48

8. tryptophan transaminase (TRPTA), EC 2.6.1.27
   2-Oxoglutarate + L-tryptophan <-> L-glutamate(1-) + Indolepyruvate  (cytosol)
   Genes: 518636.5.peg.5004

9. tryptophan synthase (indoleglycerol phosphate) (TRPS3), EC 4.1.2.8, 4.2.1.20
   C-(3-Indolyl)-glycerol 3-phosphate -> Glyceraldehyde 3-phosphate + Indole  (cytosol)
   Genes: 518636.5.peg.47 and 518636.5.peg.48

10. anthranilate synthase 2 (ANS2), EC 4.1.3.27
   chorismate + Ammonium -> anthranilate + H2O + H+ + pyruvate  (cytosol)
   Genes: 518636.5.peg.42 and 518636.5.peg.43

Genes: 518636.5.peg.44, 518636.5.peg.42, 518636.5.peg.43, 518636.5.peg.45, 518636.5.peg.46, 518636.5.peg.3527, 518636.5.peg.47, 518636.5.peg.48, 518636.5.peg.5004